One subsystem of Model Exported from COBRA Toolbox (jensenlab/BacterAI), a genome-scale metabolic model of an organism or community that the file does not name: 5 reactions and 5 genes.
The model file names no subsystems; reactions are grouped by the subsystem or pathway that their identifiers have in BiGG, VMH, KEGG or MetaCyc, so a group may be only a fragment of its pathway.

reaction | equation | compartment | EC | gene rule | PMID
UTP:alpha-D-glucose-1-phosphate uridylyltransferase | UTP + Glucose-1-phosphate <-> PPi + UDP-glucose | cytosol | 2.7.7.9 | SSA_2169 | -
3-dehydro-L-gulonate-6-phosphate carboxy-lyase | H+ + 3-keto-L-gulonate-6-phosphate -> CO2 + L-Xylulose 5-phosphate | cytosol | 4.1.1.85 | SSA_2090 | -
L-ribulose-5-phosphate 3-epimerase | L-Xylulose 5-phosphate -> L-ribulose-5-phosphate | cytosol | 5.1.3.22 | SSA_2089 | -
L-ribulose-5-phosphate 4-epimerase | L-ribulose-5-phosphate <-> D-Xylulose5-phosphate | cytosol | 5.1.3.4 | SSA_2088 | -
ATP:L-xylulose 5-phosphotransferase | ATP + L-Xylulose -> ADP + H+ + L-Xylulose 5-phosphate | cytosol | 2.7.1.53 | SSA_2082 | -

Subsystem: Pentose and glucuronate interconversions